AGORA 1.03 Gordonia terrae C-6, a genome-scale metabolic model of Gordonia terrae C-6: subsystems with one or two reactions

- 1-Hydroxy-2-naphthoate + 2 H+ + NADH + O2 ⇌ 1,2-Naphthalenediol + CO2 + H2O + NAD+ in the cytosol. Salicylate hydroxylase (EC 1.14.13.1), encoded by g.31992.CDS.804.
- H+ + NADH + O2 + Salicylic acid, o-Hydroxybenzoic acid ⇌ Catechol + CO2 + H2O + NAD+ in the cytosol. salicylate,NADH:oxygen oxidoreductase (1-hydroxylating, decarboxylating), encoded by g.31992.CDS.804.
Subsystem: Polycyclic aromatic hydrocarbon degradation

- 4-hydroxybenzoate + H+ ⇌ CO2 + Phenol in the cytosol. 4 hydroxybenzoate carboxy lyase phenol forming, encoded by g.31992.CDS.2165.
- Benzamide + H2O → benzoate + Ammonium in the cytosol. Acylamide aminohydrolase, encoded by g.31992.CDS.2735 or g.31992.CDS.2683.
Subsystem: Aminobenzoate degradation

- dTTP + D-Glucose 1-phosphate + H+ → dTDP-glucose(2-) + Diphosphate in the cytosol. Glucose-1-Phosphate Thymidylyltransferase (EC 2.7.7.24), encoded by unknown gene.
- dTDP-glucose(2-) → dTDP-4-dehydro-6-deoxy-alpha-D-glucose(2-) + H2O in the cytosol. DTDPglucose 4, 6-Dehydratase (EC 4.2.1.46), encoded by unknown gene.
Subsystem: Nucleotide sugar metabolism

- L-Glutamyl-tRNA(Glu) + H+ + NADPH → L-Glutamate 1-semialdehyde + NADP+ + tRNA (Glu) in the cytosol. glutamyl-tRNA reductase (EC 1.2.1.70), encoded by g.31992.CDS.1774.
- ATP + L-glutamate(1-) + tRNA (Glu) → AMP + L-Glutamyl-tRNA(Glu) + Diphosphate in the cytosol. Glutamyl-tRNA synthetase (EC 6.1.1, 6.1.1.17, 6.1.1.24), encoded by g.31992.CDS.687.
Subsystem: tRNA Charging

- GTP + H2O → 7,8-dihydroneopterin 3-triphosphate(4-) + Formate + H+ in the cytosol. GTP Cyclohydrolase I (EC 3.5.4.16), encoded by 1316928.3.peg.214.
- 4a-hydroxytetrahydrobiopterin → 6,7-dihydrobiopterin + H2O in the cytosol. Tetrahydrobiopterin-4A-Carbinolamine Dehydratase, encoded by g.31992.CDS.3866.
Subsystem: Tetrahydrobiopterin metabolism

- H2O + Isochorismate → 2,3-Dihydro-2,3-dihydroxybenzoate + pyruvate in the cytosol. isochorismatase (EC 3.3.2.1), encoded by g.31992.CDS.531 or g.31992.CDS.4548 or g.31992.CDS.2254.
Subsystem: Biosynthesis of siderophore group nonribosomal peptides

- 29 H2O + Chicory inulin, 30 monosaccharide units (29 fru, 1 glc) on average → 29 D-Fructose + D-glucose in the cytosol. Inulin degradation by beta-2->1-fructanase, no gene assigned.
Subsystem: Plant polysaccharide degradation

- Isopentenyl diphosphate ⇌ Dimethylallyl diphosphate in the cytosol. Isopentenyl-Diphosphate D-Isomerase (EC 5.3.3.2), encoded by g.31992.CDS.2397.
- ATP + (R)-mevalonate → (R)-5-phosphonatomevalonate(3-) + ADP + H+ in the cytosol. Mevalonate Kinase (ATP) Cytosol, encoded by g.31992.CDS.4134.
Subsystem: Squalene and cholesterol synthesis

- GT1b + H2O → N-acetylneuraminate + GD1b in the cytosol. Sialidase, Cytosol (Neu2), encoded by g.31992.CDS.2008.
Subsystem: O-Glycan degradation

- NAD+ + All-trans-Retinol ⇌ H+ + NADH + All-trans-Retinal in the cytosol. Retinol Dehydrogenase (All-Trans) (EC 1.1.1.1, 1.1.1.105), encoded by g.31992.CDS.532 or g.31992.CDS.22 or g.31992.CDS.2496 or g.31992.CDS.2205 or g.31992.CDS.2698 or g.31992.CDS.2436 or g.31992.CDS.2886 or g.31992.CDS.509 or g.31992.CDS.4600.
Subsystem: Vitamin A metabolism

- choloyl-CoA(4-) + H2O → Cholate + CoA + H+ in the cytosol. Palmitoyl Coenzyme A Hydrolase, encoded by g.31992.CDS.3397 or g.31992.CDS.2145.
- NAD+ + 5beta-cholestane-3alpha,7alpha,26-triol ⇌ H+ + NADH + 3alpha,7alpha-dihydroxy-5beta-cholestan-26-al in the cytosol. Alcohol Dehydrogenase Bile Acid Biosynthesis, encoded by g.31992.CDS.2886 or g.31992.CDS.2436 or g.31992.CDS.509 or g.31992.CDS.4600 or g.31992.CDS.532 or g.31992.CDS.22 or g.31992.CDS.2205 or g.31992.CDS.2496 or g.31992.CDS.2698.
Subsystem: Bile acid synthesis

- H2O + Se-Adenosylselenohomocysteine → Adenosine + Selenohomocysteine in the cytosol. Se-Adenosylselenohomocysteine Hydrolase (EC 3.3.1.1), encoded by g.31992.CDS.2254 or g.31992.CDS.4548 or g.31992.CDS.531.
- Selenohomocysteine + L-serine → H2O + Selenocystathionine in the cytosol. Selanocystathionine Beta-Synthase (EC 4.2.1.22), encoded by g.31992.CDS.1445.
Subsystem: Selenoamino acid metabolism

- H2O + Peptide-L-methionine + Oxidized thioredoxin ⇌ Peptide-L-methionine (R)-S-oxide + Reduced thioredoxin in the cytosol. Peptide-methionine thioredoxin-disulfide S-oxidoreductase, encoded by g.31992.CDS.2234 or g.31992.CDS.40.
Subsystem: Others

- N-[(R)-pantothenoyl]-L-cysteinate + ATP ⇌ N-((R)-4-Phosphopantothenoyl)-L-cysteine + ADP + H+ in the cytosol. ATP:Pantothenate 4-Phosphotransferase (EC 2.7.1.33), encoded by g.31992.CDS.1002.
Subsystem: CoA catabolism